# Fatty acid metabolism - Paucilactobacillus oligofermentans
KEGG pathway lol01212
Organism: Paucilactobacillus oligofermentans (Prokaryotes > Bacteria > Bacilli > Paucilactobacillus)
Genes are placed on KEGG's reference pathway by orthology. The organism may not use every step.
Class: Pathway map

## Reactions
Acetoacetyl-[acp] => (3R)-3-Hydroxybutanoyl-[acyl-carrier protein]. (3R)-3-Hydroxybutanoyl-[acyl-carrier protein] + NADP+ <=> Acetoacetyl-[acp] + NADPH + H+ (R04533, EC 1.1.1.100). Catalysed by 3-oxoacyl-[acyl-carrier protein] reductase: LACOL_1105.
But-2-enoyl-[acyl-carrier protein] => Butyryl-[acp]. Butyryl-[acp] + NAD+ <=> But-2-enoyl-[acyl-carrier protein] + NADH + H+ (R04429, EC 1.3.1.9). Catalysed by enoyl-[acyl-carrier protein] reductase / trans-2-enoyl-CoA reductase (NAD+): LACOL_1478.
3-Oxohexanoyl-[acp] => (3R)-3-Hydroxyhexanoyl-[acyl-carrier protein]. (3R)-3-Hydroxyhexanoyl-[acyl-carrier protein] + NADP+ <=> 3-Oxohexanoyl-[acp] + NADPH + H+ (R04953, EC 1.1.1.100). Catalysed by 3-oxoacyl-[acyl-carrier protein] reductase: LACOL_1105.
trans-Hex-2-enoyl-[acp] => Hexanoyl-[acp]. Hexanoyl-[acp] + NAD+ <=> trans-Hex-2-enoyl-[acp] + NADH + H+ (R04955, EC 1.3.1.9). Catalysed by enoyl-[acyl-carrier protein] reductase / trans-2-enoyl-CoA reductase (NAD+): LACOL_1478.
3-Oxooctanoyl-[acp] => (3R)-3-Hydroxyoctanoyl-[acyl-carrier protein]. (3R)-3-Hydroxyoctanoyl-[acyl-carrier protein] + NADP+ <=> 3-Oxooctanoyl-[acp] + NADPH + H+ (R04536, EC 1.1.1.100). Catalysed by 3-oxoacyl-[acyl-carrier protein] reductase: LACOL_1105.
trans-Oct-2-enoyl-[acp] => Octanoyl-[acp]. Octanoyl-[acp] + NAD+ <=> trans-Oct-2-enoyl-[acp] + NADH + H+ (R04958, EC 1.3.1.9). Catalysed by enoyl-[acyl-carrier protein] reductase / trans-2-enoyl-CoA reductase (NAD+): LACOL_1478.
3-Oxodecanoyl-[acp] => (3R)-3-Hydroxydecanoyl-[acyl-carrier protein]. (3R)-3-Hydroxydecanoyl-[acyl-carrier protein] + NADP+ <=> 3-Oxodecanoyl-[acp] + NADPH (R04534, EC 1.1.1.100). Catalysed by 3-oxoacyl-[acyl-carrier protein] reductase: LACOL_1105.
trans-Dec-2-enoyl-[acp] => Decanoyl-[acp]. Decanoyl-[acp] + NAD+ <=> trans-Dec-2-enoyl-[acp] + NADH + H+ (R04961, EC 1.3.1.9). Catalysed by enoyl-[acyl-carrier protein] reductase / trans-2-enoyl-CoA reductase (NAD+): LACOL_1478.
3-Oxododecanoyl-[acp] => (3R)-3-Hydroxydodecanoyl-[acyl-carrier protein]. (3R)-3-Hydroxydodecanoyl-[acyl-carrier protein] + NADP+ <=> 3-Oxododecanoyl-[acp] + NADPH + H+ (R04964, EC 1.1.1.100). Catalysed by 3-oxoacyl-[acyl-carrier protein] reductase: LACOL_1105.
trans-Dodec-2-enoyl-[acp] => Dodecanoyl-[acyl-carrier protein]. Dodecanoyl-[acyl-carrier protein] + NAD+ <=> trans-Dodec-2-enoyl-[acp] + NADH + H+ (R04724, EC 1.3.1.9). Catalysed by enoyl-[acyl-carrier protein] reductase / trans-2-enoyl-CoA reductase (NAD+): LACOL_1478.
3-Oxotetradecanoyl-[acp] => (3R)-3-Hydroxytetradecanoyl-[acyl-carrier protein]. (3R)-3-Hydroxytetradecanoyl-[acyl-carrier protein] + NADP+ <=> 3-Oxotetradecanoyl-[acp] + NADPH + H+ (R04566, EC 1.1.1.100). Catalysed by 3-oxoacyl-[acyl-carrier protein] reductase: LACOL_1105.
trans-Tetradec-2-enoyl-[acp] => Tetradecanoyl-[acp]. Tetradecanoyl-[acp] + NAD+ <=> trans-Tetradec-2-enoyl-[acp] + NADH + H+ (R04966, EC 1.3.1.9). Catalysed by enoyl-[acyl-carrier protein] reductase / trans-2-enoyl-CoA reductase (NAD+): LACOL_1478.
3-Oxohexadecanoyl-[acp] => (3R)-3-Hydroxypalmitoyl-[acyl-carrier protein]. (3R)-3-Hydroxypalmitoyl-[acyl-carrier protein] + NADP+ <=> 3-Oxohexadecanoyl-[acp] + NADPH + H+ (R04543, EC 1.1.1.100). Catalysed by 3-oxoacyl-[acyl-carrier protein] reductase: LACOL_1105.
trans-Hexadec-2-enoyl-[acp] => Hexadecanoyl-[acp]. Hexadecanoyl-[acp] + NAD+ <=> trans-Hexadec-2-enoyl-[acp] + NADH + H+ (R04969, EC 1.3.1.9). Catalysed by enoyl-[acyl-carrier protein] reductase / trans-2-enoyl-CoA reductase (NAD+): LACOL_1478.
Acetyl-CoA => Malonyl-CoA. ATP + Acetyl-CoA + HCO3- <=> ADP + Orthophosphate + Malonyl-CoA (R00742, EC 6.4.1.2). Catalysed by acetyl-CoA carboxylase, biotin carboxylase subunit: accC (LACOL_1453); acetyl-CoA carboxylase carboxyl transferase subunit alpha: accA (LACOL_1451); acetyl-CoA carboxylase carboxyl transferase subunit beta: accD (LACOL_1452); acetyl-CoA carboxylase biotin carboxyl carrier protein: accB (LACOL_1454).
Acetyl-CoA + Malonyl-[acyl-carrier protein] => Acetoacetyl-[acp]. Acetyl-CoA + Malonyl-[acyl-carrier protein] <=> Acetoacetyl-[acp] + CoA + CO2 (R10707, EC 2.3.1.180). Catalysed by 3-oxoacyl-[acyl-carrier-protein] synthase III: LACOL_1455.
3-Oxostearoyl-[acp] => (3R)-3-Hydroxyoctadecanoyl-[acyl-carrier protein]. 3-Oxostearoyl-[acp] + NADPH + H+ <=> (3R)-3-Hydroxyoctadecanoyl-[acyl-carrier protein] + NADP+ (R07763, EC 1.1.1.100). Catalysed by 3-oxoacyl-[acyl-carrier protein] reductase: LACOL_1105.
